iJSPpropionicus (Fxe/biomodels): Lipopolysaccharide Biosynthesis / Recycling
Organism: an organism or community that the file does not name
12 reactions and 9 genes.
The model file names no subsystems; reactions are grouped by the subsystem or pathway that their identifiers have in BiGG, VMH, KEGG or MetaCyc, so a group may be only a fragment of its pathway.

reaction | equation | compartment | EC | gene rule | PMID
EDTXS2: Endotoxin Synthesis (myristoyl transferase) | KDO(2)-lipid IV(A) with laurate + Myristoyl-ACP (n-C14:0ACP) -> ACP + KDO(2)-lipid (A) | several | 2.3.1.243 | Ppro_2891 | -
EDTXS4: Endotoxin Synthesis (myristoyl transferase) | KDO(2)-lipid IV(A) with palmitoleoyl + Myristoyl-ACP (n-C14:0ACP) -> ACP + Cold adapted KDO(2)-lipid (A) | several | - | Ppro_2891 | -
GMHEPAT: D-glycero-D-manno-hepose 1-phosphate adenyltransferase | ATP C10H12N5O13P3 + gmh1p + H+ -> adphep-D,D + Diphosphate | several | 2.7.7.70 | Ppro_3406 | -
AGMHE: ADP-D-glycero-D-manno-heptose epimerase | adphep-D,D -> adphep-L,D | several | 5.1.3.20 | Ppro_3396 | -
KDOPS: 2-dehydro-3-deoxy-phosphooctonate aldolase | D-Arabinose 5-phosphate + H2O + Phosphoenolpyruvate -> 3-Deoxy-D-manno-octulosonate 8-phosphate + Phosphate | several | 2.5.1.55 | Ppro_1661 | -
KDOPP: 3-deoxy-manno-octulosonate-8-phosphatase | H2O + 3-Deoxy-D-manno-octulosonate 8-phosphate -> 3-Deoxy-D-manno-2-octulosonate + Phosphate | several | 3.1.3.45 | Ppro_1087 | -
LPADSS: Lipid A disaccaride synthase | 2,3-Bis(3-hydroxytetradecanoyl)-beta-D-glucosaminyl 1-phosphate + UDP-2,3-bis(3-hydroxytetradecanoyl)glucosamine -> H+ + Lipid A Disaccharide + UDP C9H11N2O12P2 | several | 2.4.1.182 | Ppro_2889 | -
MOAT: 3-deoxy-D-manno-octulosonic acid transferase | CMP-3-deoxy-D-manno-octulosonate + 2,3,2'3'-Tetrakis(beta-hydroxymyristoyl)-D-glucosaminyl-1,6-beta-D-glucosamine 1,4'-bisphosphate -> CMP C9H12N3O8P + H+ + KDO-lipid IV(A) | several | 2.4.99.12 | Ppro_2892 | -
MOAT2: 3-deoxy-D-manno-octulosonic acid transferase | CMP-3-deoxy-D-manno-octulosonate + KDO-lipid IV(A) -> CMP C9H12N3O8P + H+ + KDO(2)-lipid IV(A) | several | 2.4.99.13 | Ppro_2892 | -
S7PI: sedoheptulose 7-phosphate isomerase | Sedoheptulose 7-phosphate <-> D Glycero D manno heptose 7 phosphate | several | 5.3.1.28 | Ppro_3407 | -
GMHEPK: D-glycero-D-manno-heptose 7-phosphate kinase | ATP C10H12N5O13P3 + D Glycero D manno heptose 7 phosphate -> ADP C10H12N5O10P2 + gmh17bp + H+ | several | - | Ppro_3406 | -
UHGADA: UDP-3-0-acyl N-acetylglucosamine deacetylase | H2O + UDP-3-O-(3-hydroxytetradecanoyl)-N-acetylglucosamine -> Acetate + UDP-3-O-(3-hydroxytetradecanoyl)-D-glucosamine | several | 3.5.1.108 | Ppro_0890 | -